Glyoxylate and dicarboxylate metabolism in an organism or community that the file does not name
Subsystem of SRR9275479.asm1 (Gibbons-Lab/2021_microbiome_course_data), a genome-scale metabolic model of an organism or community that the file does not name. It holds 4 reactions and 3 genes.
The model file names no subsystems; reactions are grouped by the subsystem or pathway that their identifiers have in BiGG, VMH, KEGG or MetaCyc, so a group may be only a fragment of its pathway.

1. 2-dehydro-3-deoxy-phosphogluconate aldolase (DDPGA), EC 4.1.3.16, 4.1.3.42
   4 Hydroxy 2 oxoglutarate ⇌ Glyoxylate + Pyruvate  (cytosol)

2. Glyoxylate oxidase (GLXO1)
   Glyoxylate + H2O + NAD+ → 2 H+ + NADH + Oxalate  (cytosol)
   Genes: k141_31_153

3. Serine-glyoxilate aminotransferase (SPT_syn), EC 2.6.1.45
   Glyoxylate + L-Serine ⇌ Glycine + Hydroxypyruvate  (cytosol)

4. (3R)-3-Hydroxybutanoyl-CoA hydro-lyase (HBCHLR), EC 4.2.1.55
   (R)-3-Hydroxybutyryl-CoA ⇌ Crotonoyl-CoA + H2O  (cytosol)
   Genes: k141_35_222 or k141_35_223

Genes: k141_31_153, k141_35_222, k141_35_223